# Sulfur cycle - Tistrella mobilis
KEGG pathway tmo01320
Organism: Tistrella mobilis (Prokaryotes > Bacteria > Alphaproteobacteria > Tistrella)
Projected from a reference pathway through KEGG orthologs, so not all of it need apply to this organism.
Class: Pathway map

Assimilatory sulfate reduction, sulfate => H2S (module M00176, partly present)
1) Sulfate => Adenylyl sulfate. ATP + Sulfate <=> Diphosphate + Adenylyl sulfate (R00529, EC 2.7.7.4). Catalysed by bifunctional enzyme CysN/CysC: TMO_0687, cysC (TMO_0688); sulfate adenylyltransferase subunit 2: TMO_0686.
2) Adenylyl sulfate => 3'-Phosphoadenylyl sulfate. ATP + Adenylyl sulfate <=> ADP + 3'-Phosphoadenylyl sulfate (R00509, EC 2.7.1.25). Catalysed by bifunctional enzyme CysN/CysC: TMO_0687, cysC.
3) 3'-Phosphoadenylyl sulfate => Sulfite. Thioredoxin + 3'-Phosphoadenylyl sulfate <=> Thioredoxin disulfide + Sulfite + Adenosine 3',5'-bisphosphate (R02021, EC 1.8.4.8). Catalysed by phosphoadenosine phosphosulfate reductase: cysH (TMO_2336).
4) Sulfite => Hydrogen sulfide. Hydrogen sulfide + 3 NADP+ + 3 H2O <=> Sulfite + 3 NADPH + 3 H+ (R00858, EC 1.8.1.2). Catalysed by sulfite reductase (NADPH) hemoprotein beta-component: sir1 (TMO_c0777).

Further reactions
* Hydrogen sulfide => L-Cysteine. O-Acetyl-L-serine + Hydrogen sulfide <=> L-Cysteine + Acetate (R00897, EC 2.5.1.47). Catalysed by cysteine synthase: cysB (TMO_2503), cysK (TMO_3555).

Modules complete in this genome
* Cysteine biosynthesis, serine => cysteine (M00021)
